Cardiolipin Biosynthesis CL(a-13:0/i-15:0/i-24:0/i-15:0)[rac] (SMP0399902)

Organism: Homo sapiens
Category: Metabolite Pathway / Metabolic

Reactions among these elements
1. Dihydroxyacetone phosphate + NADH => Glycerol 3-phosphate + NAD; catalyst: Glycerol-3-phosphate dehydrogenase [NAD(+)], cytoplasmic (GPD1)
2. Anteisotridecanoyl-CoA + Glycerol 3-phosphate => Coenzyme A + LysoPA(a-13:0/0:0); catalyst: Glycerol-3-phosphate acyltransferase (GPAM)
3. LysoPA(a-13:0/0:0) + Isopentadecanoyl-CoA => PA(a-13:0/i-15:0) + Coenzyme A; catalyst: 1-Acyl-sn-glycerol-3-phosphate acyltransferase epsilon (AGPAT5)
4. Cytidine triphosphate + PA(a-13:0/i-15:0) => Pyrophosphate + CDP-DG(a-13:0/i-15:0); catalyst: Phosphatidate cytidylyltransferase 2 (CDS2)
5. CDP-DG(a-13:0/i-15:0) + Glycerol 3-phosphate => PGP(a-13:0/i-15:0) + Cytidine monophosphate; catalyst: CDP-diacylglycerol--glycerol-3-phosphate 3-phosphatidyltransferase, mitochondrial (PGS1)

Proteins
Glycerol-3-phosphate dehydrogenase [NAD(+)], cytoplasmic (GPD1, P21695); 1-Acyl-sn-glycerol-3-phosphate acyltransferase epsilon (AGPAT5, Q9NUQ2); Phosphatidate cytidylyltransferase 2 (CDS2, O95674); CDP-diacylglycerol--glycerol-3-phosphate 3-phosphatidyltransferase, mitochondrial (PGS1, Q32NB8); Phosphatidylglycerophosphatase and protein-tyrosine phosphatase 1 (PTPMT1, Q8WUK0); Cardiolipin synthase (CRLS1, Q9UJA2); Glycerol-3-phosphate acyltransferase

Genes in the diagram
GPAM

Metabolites
Anteisotridecanoyl-CoA; CDP-DG(a-13:0/i-15:0); CDP-DG(i-24:0/i-15:0); Coenzyme A; Cytidine monophosphate; Cytidine triphosphate; Dihydroxyacetone phosphate; Glycerol 3-phosphate; Hydrogen Ion; Isopentadecanoyl-CoA; LysoPA(a-13:0/0:0); NAD; NADH; PA(a-13:0/i-15:0); PG(16:0/16:0); PGP(a-13:0/i-15:0); Phosphate; Pyrophosphate; Water

Description
Cardiolipin (CL) is an important component of the inner mitochondrial membrane where it constitutes about 20% of the total lipid composition. It is essential for the optimal function of numerous enzymes that are involved in mitochondrial energy metabolism (Wikipedia). Cardiolipin biosynthesis occurs mainly in the mitochondria, but there also exists an alternative synthesis route for CDP-diacylglycerol that takes place in the endoplasmic reticulum. This second route may supplement this pathway. All membrane-localized enzymes are coloured dark green in the image. First, dihydroxyacetone phosphate (or glycerone phosphate) from glycolysis is used by the cytosolic enzyme glycerol-3-phosphate dehydrogenase [NAD(+)] to synthesize sn-glycerol 3-phosphate. Second, the mitochondrial outer membrane enzyme glycerol-3-phosphate acyltransferase esterifies an acyl-group to the sn-1 position of sn-glycerol 3-phosphate to form 1-acyl-sn-glycerol 3-phosphate (lysophosphatidic acid or LPA). Third, the enzyme 1-acyl-sn-glycerol-3-phosphate acyltransferase converts LPA into phosphatidic acid (PA or 1,2-diacyl-sn-glycerol 3-phosphate) by esterifying an acyl-group to the sn-2 position of the glycerol backbone. PA is then transferred to the inner mitochondrial membrane to continue cardiolipin synthesis. Fourth, magnesium-dependent phosphatidate cytidylyltransferase catalyzes the conversion of PA into CDP-diacylglycerol. Fifth, CDP-diacylglycerol--glycerol-3-phosphate 3-phosphatidyltransferase synthesizes phosphatidylglycerophosphate (PGP). Sixth, phosphatidylglycerophosphatase and protein-tyrosine phosphatase dephosphorylates PGP to form phosphatidylglycerol (PG). Last, cardiolipin synthase catalyzes the synthesis of cardiolipin by transferring a phosphatidyl group from a second CDP-diacylglycerol to PG. It requires a divalent metal cation cofactor.

References
PMID 16678169, PMID 21173190, PMID 22409430, PMID 18238778, PMID 16460752, PMID 24549054, PMID 7772607, PMID 14702039, PMID 17974005